AGORA 1.03 Bacillus firmus DS1: Starch and sucrose metabolism
Organism: Bacillus firmus DS1
17 reactions and 13 genes.

1. Alpha-Amylase, Extracellular (Strch1 -> Strch2) (AMY1e)
   8 Water + starch, structure 1 (1,6-{7[1,4-Glc], 4[1,4-Glc]}) → 8 D-glucose + starch, structure 2 (1,6-{2[1,4-Glc], [1,4-Glc]})  (extracellular space)

2. Oligo-1, 6-Glucosidase (Strch2 ->Strch3), Extracellular (O16G2e)
   Water + starch, structure 2 (1,6-{2[1,4-Glc], [1,4-Glc]}) → D-glucose + Maltose  (extracellular space)

3. Maltodextrin glucosidase (dextrin) (DEXTRINASE)
   Dextrin + 5 Water → 6 D-glucose  (cytosol)
   Genes: g.209412.CDS.755 or g.209412.CDS.3804 or g.209412.CDS.3321 or g.209412.CDS.3657

4. glycogen synthase (ADPGlc) (GLCS1), EC 2.4.1.21
   ADP alpha-D-glucoside(2-) → ADP + Glycogen + proton  (cytosol)
   Genes: g.209412.CDS.3111

5. glycogen phosphorylase (GLCP)
   Glycogen + hydrogenphosphate → D-Glucose 1-phosphate  (cytosol)
   Genes: g.209412.CDS.3196

6. 3 phospho D glyceroyl phosphate alpha D glucose 1 phosphate 6 phosphotransferase (G16BPS)
   3-Phospho-D-glyceroyl phosphate + D-Glucose 1-phosphate ⇌ 3-Phospho-D-glycerate + Alpha-D-Glucose 1,6-bisphosphate  (cytosol)
   Genes: g.209412.CDS.2114

7. Isomaltose 6-alpha-D-glucanohydrolase (ISOMALT)
   Water + Isomaltose, Brachiose → 2 D-glucose  (cytosol)
   Genes: g.209412.CDS.3657 or g.209412.CDS.3321 or g.209412.CDS.3804 or g.209412.CDS.755

8. maltose-6-phosphate hydrolase (MALT6PH)
   Water + Maltose 6-phosphate → D-Glucose 6-phosphate + D-glucose  (cytosol)

9. Maltodextrin glucosidase (maltoheptaose) (MLTG5), EC 3.2.1.20
   Water + maltoheptaose → D-glucose + Maltohexaose  (cytosol)
   Genes: g.209412.CDS.755 or g.209412.CDS.3804 or g.209412.CDS.3321 or g.209412.CDS.3657

10. Maltodextrin glucosidase (maltohexaose) (MLTG4), EC 3.2.1.20
   Water + Maltohexaose → D-glucose + maltopentaose  (cytosol)
   Genes: g.209412.CDS.3804 or g.209412.CDS.755 or g.209412.CDS.3321 or g.209412.CDS.3657

11. Maltodextrin glucosidase (maltopentaose) (MLTG3), EC 3.2.1.20, 3.2.1.74
   Water + maltopentaose → D-glucose + Maltotetraose  (cytosol)
   Genes: g.209412.CDS.3657 or g.209412.CDS.3321 or g.209412.CDS.3804 or g.209412.CDS.755

12. Maltodextrin glucosidase (maltotetraose) (MLTG2)
   Water + Maltotetraose → D-glucose + maltotriose  (cytosol)
   Genes: g.209412.CDS.3657 or g.209412.CDS.3321 or g.209412.CDS.3804 or g.209412.CDS.755

13. Maltodextrin Glucosidase (Maltotriose) (MLTG1), EC 3.2.1.20
   Water + maltotriose → D-glucose + Maltose  (cytosol)
   Genes: g.209412.CDS.3804 or g.209412.CDS.755 or g.209412.CDS.3321 or g.209412.CDS.3657

14. Alpha-Glucosidase (MALT), EC 3.2.1.20
   Water + Maltose → 2 D-glucose  (cytosol)
   Genes: (g.209412.CDS.3804 or g.209412.CDS.755 or g.209412.CDS.3321 or g.209412.CDS.3657) or g.209412.CDS.1374

15. maltose O-acetyltransferase (MALTATr), EC 2.3.1.79
   Acetyl-CoA + Maltose ⇌ Acetyl-maltose + Coenzyme A  (cytosol)
   Genes: g.209412.CDS.284

16. maltose trehalose isomerase (MTI), EC 5.4.99.16
   Trehalose ⇌ Maltose  (cytosol)
   Genes: g.209412.CDS.2450 or g.209412.CDS.973 or g.209412.CDS.2407

17. trehalose-6-phosphate hydrolase (TRE6PH), EC 3.2.1.122, 3.2.1.93
   Water + alpha,alpha-Trehalose 6-phosphate → D-Glucose 6-phosphate + D-glucose  (cytosol)
   Genes: g.209412.CDS.864

Genes: g.209412.CDS.755, g.209412.CDS.3804, g.209412.CDS.3321, g.209412.CDS.3657, g.209412.CDS.2114, g.209412.CDS.3196, g.209412.CDS.3111, g.209412.CDS.1374, g.209412.CDS.284, g.209412.CDS.2450, g.209412.CDS.973, g.209412.CDS.2407, g.209412.CDS.864